Reactions with no subsystem in an organism or community that the file does not name
Subsystem of 384a_03182016 (cdanielmachado/kefir_paper), a genome-scale metabolic model of an organism or community that the file does not name. It holds 180 reactions and 9 genes.

1. Aryl alcohol dehydrogenase
   NADH + Phenylacetaldehyde <-> NAD+ + Phenylethyl alcohol  (cytosol)
   Genes: PROKKA_00832

2. Acetyl diaminopimelate deacetylase
   N6 Acetyl LL 2 6 diaminoheptanedioate + H2O + H+ -> LL-2,6-Diaminoheptanedioate + Acetate  (cytosol)
   Genes: PROKKA_01878

3. Alcohol dehydrogenase  forward rxn  ethanol   acetaldehyde
   Ethanol + Pyrroloquinoline-quinone -> Acetaldehyde + Reduced pyrroloquinoline-quinone  (periplasm)

4. 1 4 dihydroxy 2 naphthoate octaprenyltransferase
   1,4-Dihydroxy-2-naphthoate + NAD+ + All-trans-Octaprenyl diphosphate -> 2-Demethylmenaquinone 8 + CO2 + NADH + Diphosphate  (cytosol)

5. Aldose 1 epimerase
   D-Galactose <-> Alpha D galactose  (cytosol)
   Genes: PROKKA_01351

6. Galactokinase
   Alpha D galactose + ATP -> ADP + Alpha-D-Galactose 1-phosphate + H+  (cytosol)
   Genes: PROKKA_01152

7. Glutamyl tRNA synthetase
   ATP + L-Glutamate + TRNA (Glu) -> AMP + L-Glutamyl-tRNA(Glu) + Diphosphate  (cytosol)
   Genes: PROKKA_01889

8. Carboxylic acid dissociation
   H+ + Bicarbonate <-> Carbonic acid  (cytosol)
   Genes: none (spontaneous)

9. MTAM_1
   5-Formyltetrahydrofolate + H+ <-> H2O + 5,10-Methenyltetrahydrofolate  (cytosol)

10. NADH peroxidase, EC 1.11.1.1
   Hydrogen peroxide + H+ + NADH -> 2 H2O + NAD+  (cytosol)
   Genes: PROKKA_00285

11. NADH oxidase, EC 1.6.3.1, 1.6.3.3
   H+ + NADH + O2 -> Hydrogen peroxide + NAD+  (cytosol)
   Genes: PROKKA_00285 or PROKKA_01853

12. Thymidine kinase GTPThymidine
   GTP + Thymidine -> DTMP + GDP + H+  (cytosol)
   Genes: PROKKA_01620

13. Aromatic amino acid aminotransferase tyrosine
   4-Methyl-2-oxopentanoate + L-Tyrosine <-> 3-(4-Hydroxyphenyl)pyruvate + L-Leucine  (cytosol)
   Genes: PROKKA_01378

14. Aromatic amino acid aminotransferase tyrosine
   (S)-3-Methyl-2-oxopentanoate + L-Tyrosine <-> 3-(4-Hydroxyphenyl)pyruvate + L-Isoleucine  (cytosol)
   Genes: PROKKA_01378

15. Aromatic amino acid aminotransferase tyrosine
   Phenylpyruvate + L-Tyrosine <-> 3-(4-Hydroxyphenyl)pyruvate + L-Phenylalanine  (cytosol)
   Genes: PROKKA_01378

16. Aromatic amino acid aminotransferase tyrosine
   Indolepyruvate + L-Tyrosine <-> 3-(4-Hydroxyphenyl)pyruvate + L-Tryptophan  (cytosol)
   Genes: PROKKA_01378

17. Aromatic amino acid aminotransferase phenylalanine
   Indolepyruvate + L-Phenylalanine <-> Phenylpyruvate + L-Tryptophan  (cytosol)
   Genes: PROKKA_01378

18. Aromatic amino acid aminotransferase phenylalanine
   4-Methyl-2-oxopentanoate + L-Phenylalanine <-> L-Leucine + Phenylpyruvate  (cytosol)
   Genes: PROKKA_01378

19. Aromatic amino acid aminotransferase tryptophan
   4-Methyl-2-oxopentanoate + L-Tryptophan <-> Indolepyruvate + L-Leucine  (cytosol)
   Genes: PROKKA_01378

20. Aromatic amino acid aminotransferase tryptophan
   (S)-3-Methyl-2-oxopentanoate + L-Tryptophan <-> L-Isoleucine + Indolepyruvate  (cytosol)
   Genes: PROKKA_01378

21. Aromatic amino acid aminotransferase phenylalanine
   (S)-3-Methyl-2-oxopentanoate + L-Phenylalanine <-> L-Isoleucine + Phenylpyruvate  (cytosol)
   Genes: PROKKA_01378

22. Biomass reaction
   0.000223 10-Formyltetrahydrofolate + 0.513689 L-Alanine + 0.000223 S-Adenosyl-L-methionine + 0.295792 L-Arginine + 0.241055 L-Asparagine + 0.241055 L-Aspartate + 54.1248 ATP + 0.005205 Calcium + 0.005205 Chloride + 0.000576 CoA + 0.0001 Co2+ + 0.133508 CTP + 0.000709 Copper + 0.09158 L-Cysteine + 0.026166 DATP + 0.027017 DCTP + 0.027017 DGTP + 0.026166 DTTP + 0.000223 FAD + 0.006715 Fe2+ + 0.007808 Iron (Fe3+) + 0.26316 L-Glutamine + 0.26316 L-Glutamate + 0.612638 Glycine + 0.215096 GTP + 48.6015 H2O + 0.094738 L-Histidine + 0.290529 L-Isoleucine + 0.195193 Potassium + 0.450531 L-Leucine + 0.343161 L-Lysine + 0.153686 L-Methionine + 0.008675 Magnesium + 0.000223 5,10-Methylenetetrahydrofolate + 0.000691 Manganese + 0.0001 Menaquinol 8 + 0.001831 NAD+ + 0.000447 NADP+ + 0.185265 L-Phenylalanine + 0.221055 L-Proline + 0.000223 Pyridoxal 5'-phosphate + 0.000223 Riboflavin C17H20N4O6 + 0.215792 L-Serine + 0.004338 Sulfate + 0.000223 5,6,7,8-Tetrahydrofolate + 0.000223 Thiamine diphosphate + 0.253687 L-Threonine + 0.056843 L-Tryptophan + 0.137896 L-Tyrosine + 0.1 Undecaprenyl-diphospho-N-acetylmuramoyl-(N-acetylglucosamine)-L-ala-D-glu-meso-2,6-diaminopimeloyl-D-ala-D-ala + 0.144104 UTP + 0.423162 L-Valine + 0.000341 Zinc -> 53.95 ADP + 53.95 H+ + 53.9457 Phosphate + 0.773903 Diphosphate  (cytosol)

23. 1,5-Diaminopentane exchange
   1,5-Diaminopentane ->  (extracellular space)

24. 2 methyl butanoic acid exchange
   2 methyl butanoic acid ->  (extracellular space)

25. 2 methylpropanoic acid exchange
   2 methylpropanoic acid ->  (extracellular space)

26. 2 Phosphoglycolate exchange
   2-Phosphoglycolate ->  (extracellular space)

27. 3 methylbutanoic acid exchange
   3 methylbutanoic acid ->  (extracellular space)

28. 4-Aminobutanoate exchange
   4-Aminobutanoate ->  (extracellular space)

29. 4-Amino-5-hydroxymethyl-2-methylpyrimidin e exchange
   4-Amino-5-hydroxymethyl-2-methylpyrimidine ->  (extracellular space)

30. 5 Methylcytosine exchange
   5-Methylcytosine ->  (extracellular space)

31. L-alanine-D-glutamate-meso-2,6-diaminoheptanedioate-D-alanine exchange
   L-alanine-D-glutamate-meso-2,6-diaminoheptanedioate-D-alanine ->  (extracellular space)

32. L Arabinitol exchange
   L Arabinitol ->  (extracellular space)

33. Acetoacetate exchange
   Acetoacetate ->  (extracellular space)

34. Acetaldehyde exchange
   Acetaldehyde ->  (extracellular space)

35. N-Acetyl-D-glucosamine exchange
   N-Acetyl-D-glucosamine ->  (extracellular space)

36. N-Acetyl-D-mannosamine exchange
   N-Acetyl-D-mannosamine ->  (extracellular space)

37. N-Acetylneuraminate exchange
   N-Acetylneuraminate ->  (extracellular space)

38. EX actn R LPAREN e RPAREN
   R Acetoin ->  (extracellular space)

39. Ala L asp L exchange
   Ala L asp L ->  (extracellular space)

40. Ala L glu L exchange
   Ala L glu L ->  (extracellular space)

41. EX_ala_L_thr__L_e
   Ala-L-Thr-L ->  (extracellular space)

42. D-Alanine exchange
   D-Alanine ->  (extracellular space)

43. L-Alanine exchange
   L-Alanine <->  (extracellular space)

44. Ala-gln exchange
   Ala-Gln ->  (extracellular space)

45. Ala-His exchange
   Ala-His ->  (extracellular space)

46. Ala-leu exchange
   Ala-Leu ->  (extracellular space)

47. L-alanylglycine exchange
   L-alanylglycine ->  (extracellular space)

48. N-Acetyl-D-glucosamine(anhydrous)N-Acetylmuramic acid exchange
   N-Acetyl-D-glucosamine(anhydrous)N-Acetylmuramic acid ->  (extracellular space)

49. L-Arabinose exchange
   L-Arabinose ->  (extracellular space)

50. L-Arginine exchange
   L-Arginine ->  (extracellular space)

51. L-Asparagine exchange
   L-Asparagine <->  (extracellular space)

52. L-Aspartate exchange
   L-Aspartate <->  (extracellular space)

53. Biotin exchange
   Biotin <->  (extracellular space)

54. Benzoate exchange
   Benzoate ->  (extracellular space)

55. Calcium exchange, EC 3.6.3.8
   Calcium <->  (extracellular space)

56. Cellobiose exchange
   Cellobiose ->  (extracellular space)

57. Cys-Gly exchange
   Cys Gly ->  (extracellular space)

58. Choline exchange
   Choline ->  (extracellular space)

59. Chorismate exchange
   Chorismate ->  (extracellular space)

60. Citrate exchange
   Citrate <->  (extracellular space)

61. Chloride exchange
   Chloride <->  (extracellular space)

62. CO2 exchange
   CO2 <->  (extracellular space)

63. EX coa LPAREN e RPAREN
   CoA ->  (extracellular space)

64. Co2+ exchange
   Co2+ <->  (extracellular space)

65. Cu2+ exchange
   Copper <->  (extracellular space)

66. L-Cysteine exchange
   L-Cysteine ->  (extracellular space)

67. Deoxyadenosine exchange
   Deoxyadenosine ->  (extracellular space)

68. Deoxycytidine exchange
   Deoxycytidine ->  (extracellular space)

69. Diacetyl exchange
   Diacetyl ->  (extracellular space)

70. Deoxy D Ribose exchange
   Deoxyribose ->  (extracellular space)

71. Ethanolamine exchange
   Ethanolamine ->  (extracellular space)

72. Exchange of Flavin adenine dinucleotide oxidized
   FAD ->  (extracellular space)

73. Fe2+ exchange
   Fe2+ <->  (extracellular space)

74. Fe3+ exchange
   Iron (Fe3+) <->  (extracellular space)

75. Ferrypyoverdine  P putida KT2440 specific  exchange
   Ferrypyoverdine P putida KT2440 specific ->  (extracellular space)

76. EX fol LPAREN e RPAREN
   Folate <->  (extracellular space)

77. D-Fructose exchange
   D-Fructose ->  (extracellular space)

78. Sn-Glycero-3-phosphoethanolamine exchange
   Sn-Glycero-3-phosphoethanolamine ->  (extracellular space)

79. Glycerophosphoglycerol exchange
   Glycerophosphoglycerol ->  (extracellular space)

80. Beta D-Galactose exchange
   Beta D-Galactose <->  (extracellular space)

81. D-Galactose exchange
   D-Galactose <->  (extracellular space)

82. Galactitol exchange
   Galactitol ->  (extracellular space)

83. D-Glucosamine exchange
   D-Glucosamine ->  (extracellular space)

84. Glycolaldehyde exchange
   Glycolaldehyde ->  (extracellular space)

85. D-Glucose exchange
   D-Glucose <->  (extracellular space)

86. L-Glutamine exchange
   L-Glutamine <->  (extracellular space)

87. L-Glutamate exchange
   L-Glutamate <->  (extracellular space)

88. Gly asn L exchange
   Gly asn L ->  (extracellular space)

89. Gly asp L exchange
   Gly asp L ->  (extracellular space)

90. Gly-cys exchange
   Gly-Cys ->  (extracellular space)

91. Glycine exchange
   Glycine <->  (extracellular space)

92. EX_gly_gln_e
   Gly-Gln ->  (extracellular space)

93. Gly glu L exchange
   Gly glu L ->  (extracellular space)

94. EX_gly_leu_e
   Gly-Leu ->  (extracellular space)

95. Gly-met exchange
   Gly-Met ->  (extracellular space)

96. Gly-Phe exchange
   Gly-Phe ->  (extracellular space)

97. Gly pro L exchange
   Gly pro L C7H12N2O3 ->  (extracellular space)

98. Gly-tyr exchange
   Gly-Tyr ->  (extracellular space)

99. D-Glyceraldehyde exchange
   D-Glyceraldehyde ->  (extracellular space)

100. Glycine betaine exchange
   Glycine betaine ->  (extracellular space)

101. Glycerol exchange
   Glycerol ->  (extracellular space)

102. EX_glyglygln_e
   Glycine-glycine-glutamine tripeptide ->  (extracellular space)

103. Reduced glutathione exchange
   Reduced glutathione ->  (extracellular space)

104. Guanine exchange
   Guanine <->  (extracellular space)

105. H2O exchange
   H2O <->  (extracellular space)

106. Hydrogen sulfide exchange
   Hydrogen sulfide ->  (extracellular space)

107. H+ exchange
   H+ <->  (extracellular space)

108. L-Histidine exchange
   L-Histidine <->  (extracellular space)

109. Hypoxanthine exchange
   Hypoxanthine ->  (extracellular space)

110. L-Isoleucine exchange
   L-Isoleucine <->  (extracellular space)

111. Myo-Inositol exchange
   Myo-Inositol ->  (extracellular space)

112. EX_istfrnA_e
   Iron bound extracellular staphyloferrin A ->  (extracellular space)

113. EX_istfrnB_e
   Iron bound extracellular staphyloferrin B ->  (extracellular space)

114. K+ exchange
   Potassium <->  (extracellular space)

115. L-Lactate exchange
   L-Lactate <->  (extracellular space)

116. Lactose exchange
   Lactose <->  (extracellular space)

117. L-Leucine exchange
   L-Leucine <->  (extracellular space)

118. Lipoate exchange
   Lipoate ->  (extracellular space)

119. L-Lysine exchange
   L-Lysine <->  (extracellular space)

120. EX_lysglugly_e
   Lysine-glutamine-glycine tripeptide ->  (extracellular space)

121. Maltose exchange
   Maltose ->  (extracellular space)

122. Maltohexaose exchange
   Maltohexaose ->  (extracellular space)

123. Maltotriose exchange
   Maltotriose ->  (extracellular space)

124. D Mannose 1 phosphate exchange
   D-Mannose 1-phosphate ->  (extracellular space)

125. EX_man6pglyc_e
   2(alpha-D-Mannosyl-6-phosphate)-D-glycerate ->  (extracellular space)

126. D-Mannose exchange
   D-Mannose ->  (extracellular space)

127. Melibiose exchange
   Melibiose ->  (extracellular space)

128. Met L ala L exchange
   Met L ala L C8H16N2O3S ->  (extracellular space)

129. D-Methionine exchange
   D-Methionine ->  (extracellular space)

130. L-Methionine exchange
   L-Methionine ->  (extracellular space)

131. L Methionine S oxide exchange
   L Methionine S oxide ->  (extracellular space)

132. Mg exchange
   Magnesium <->  (extracellular space)

133. Mn2+ exchange
   Manganese <->  (extracellular space)

134. D-Mannitol exchange
   D-Mannitol ->  (extracellular space)

135. Molybdate exchange
   Molybdate <->  (extracellular space)

136. Nicotinamide exchange
   Nicotinamide ->  (extracellular space)

137. Ammonia exchange
   Ammonium <->  (extracellular space)

138. NMN exchange
   NMN ->  (extracellular space)

139. Nitrite exchange
   Nitrite ->  (extracellular space)

140. Nitrate exchange
   Nitrate ->  (extracellular space)

141. O2 exchange
   O2 <->  (extracellular space)

142. Ornithine exchange
   Ornithine <->  (extracellular space)

143. Phenylacetaldehyde exchange
   Phenylacetaldehyde ->  (extracellular space)

144. Phenylethyl alcohol exchange
   Phenylethyl alcohol ->  (extracellular space)

145. L-Phenylalanine exchange
   L-Phenylalanine <->  (extracellular space)

146. Phosphate exchange
   Phosphate <->  (extracellular space)

147. (R)-Pantothenate exchange
   (R)-Pantothenate <->  (extracellular space)

148. Diphosphate exchange
   Diphosphate ->  (extracellular space)

149. L-Proline exchange
   L-Proline <->  (extracellular space)

150. EX_prohisglu_e
   Proline-histidine-glutamine tripeptide ->  (extracellular space)

151. O-Phospho-L-serine exchange
   O-Phospho-L-serine ->  (extracellular space)

152. Putrescine exchange
   Putrescine ->  (extracellular space)

153. Pyoverdine  P putida specific  exchange
   Pyoverdine P putida specific ->  (extracellular space)

154. Raffinose exchange
   Raffinose ->  (extracellular space)

155. D-Ribose exchange
   D-Ribose ->  (extracellular space)

156. Riboflavin exchange
   Riboflavin C17H20N4O6 <->  (extracellular space)

157. D-Sorbitol exchange
   D-Sorbitol ->  (extracellular space)

158. D-Serine exchange
   D-Serine ->  (extracellular space)

159. L-Serine exchange
   L-Serine <->  (extracellular space)

160. EX_serglugly_e
   Serine-glutamine-glycine tripeptide ->  (extracellular space)

161. Sulfite exchange
   Sulfite ->  (extracellular space)

162. Sulfate exchange
   Sulfate <->  (extracellular space)

163. Spermidine exchange
   Spermidine ->  (extracellular space)

164. EX_stfrnA_e
   Staphyloferrin A ->  (extracellular space)

165. EX_stfrnB_e
   Staphyloferrin B ->  (extracellular space)

166. Succinate exchange
   Succinate ->  (extracellular space)

167. Sucrose exchange
   Sucrose ->  (extracellular space)

168. Tetrathionate exchange
   Tetrathionate ->  (extracellular space)

169. Thiamin exchange
   Thiamin <->  (extracellular space)

170. L-Threonine exchange
   L-Threonine <->  (extracellular space)

171. Thymine exchange
   Thymine ->  (extracellular space)

172. Trehalose exchange
   Trehalose ->  (extracellular space)

173. L-Tryptophan exchange
   L-Tryptophan <->  (extracellular space)

174. Thiosulfate exchange
   Thiosulfate ->  (extracellular space)

175. L-Tyrosine exchange
   L-Tyrosine <->  (extracellular space)

176. Uracil exchange
   Uracil <->  (extracellular space)

177. L-Valine exchange
   L-Valine <->  (extracellular space)

178. Xanthine exchange
   Xanthine <->  (extracellular space)

179. D-Xylose exchange
   D-Xylose ->  (extracellular space)

180. Zinc exchange
   Zinc <->  (extracellular space)

Genes: PROKKA_00832, PROKKA_01878, PROKKA_01152, PROKKA_01351, PROKKA_01889, PROKKA_00285, PROKKA_01853, PROKKA_01620, PROKKA_01378